Fatty acid biosynthesis in Thermotoga lettingae (strain ATCC BAA-301 / DSM 14385 / TMO)
Subsystem of Path2Models BMID000000141493, a genome-scale metabolic model of Thermotoga lettingae (strain ATCC BAA-301 / DSM 14385 / TMO). It holds 42 reactions and 7 genes.
The model assigns no subsystems; reactions are grouped by the KEGG pathway of their KEGG reaction, so a group may be only a fragment of its pathway. Arrows are two-way because the pipeline did not curate directions.

1. Hexadecanoyl-[acyl-carrier protein]:malonyl-CoA C-acyltransferase(decarboxylating, oxoacyl- and enoyl-reducing) (MNXR1835_i), EC 1.3.1.9, 2.3.1.86
   H(+) + NADH(2-) + trans-Hexadec-2-enoyl-[acp] <-> NAD(+) + palmitoyl-[acyl-carrier protein]  (intracellular)
   Genes: Tlet_0429

2. R07762 (MNXR36453_i), EC 2.3.1.179, 2.3.1.199, 2.3.1.41
   CO(2) + 3-Oxostearoyl-[acp] + holo-[acyl-carrier protein] <-> carboxyacetyl-[acyl-carrier protein] + palmitoyl-[acyl-carrier protein]  (intracellular)
   Genes: Tlet_0427

3. Hexadecanoyl-[acyl-carrier protein:malonyl-CoA C-acyltransferase(decarboxylating, oxoacyl- and enoyl-reducing and thioester-hydrolysing) (MNXR1836_i), EC 1.3.1.10, 2.3.1.85
   H(+) + trans-Hexadec-2-enoyl-[acp] + NADPH <-> NADP(+) + palmitoyl-[acyl-carrier protein]  (intracellular)
   Genes: Tlet_0429

4. R07763 (MNXR192_i), EC 1.1.1.100
   H(+) + 3-Oxostearoyl-[acp] + NADPH <-> 3-Hydroxyoctadecanoyl-[acp] + NADP(+)  (intracellular)
   Genes: Tlet_1069

5. R07764 (MNXR148_i), EC 4.2.1.134
   H2O + (2E)-Octadecenoyl-[acp] <-> 3-Hydroxyoctadecanoyl-[acp]  (intracellular)
   Genes: Tlet_0428

6. (3R)-3-Hydroxypalmitoyl-[acyl-carrier-protein]:NADP+ oxidoreductase (MNXR190_i), EC 1.1.1.100, 2.3.1.85, 2.3.1.86
   H(+) + 3-oxopalmitoyl-[acyl-carrier protein] + NADPH <-> (3R)-3-Hydroxypalmitoyl-[acyl-carrier protein] + NADP(+)  (intracellular)
   Genes: Tlet_1069

7. (3R)-3-Hydroxypalmitoyl-[acyl-carrier-protein] hydro-lyase (MNXR146_i), EC 2.3.1.85, 2.3.1.86, 4.2.1.59, 4.2.1.61
   H2O + trans-Hexadec-2-enoyl-[acp] <-> (3R)-3-Hydroxypalmitoyl-[acyl-carrier protein]  (intracellular)
   Genes: Tlet_0428

8. (3R)-3-Hydroxytetradecanoyl-[acyl-carrier-protein]:NADP+ oxidoreductase (MNXR188_i), EC 1.1.1.100, 2.3.1.85, 2.3.1.86
   H(+) + 3-Oxotetradecanoyl-[acp] + NADPH <-> (3R)-3-Hydroxytetradecanoyl-[acyl-carrier protein] + NADP(+)  (intracellular)
   Genes: Tlet_1069

9. (3R)-3-Hydroxypalmitoyl-[acyl-carrier-protein] hydro-lyase (MNXR144_i), EC 2.3.1.85, 2.3.1.86, 4.2.1.59, 4.2.1.61
   H2O + trans-Tetradec-2-enoyl-[acp] <-> (3R)-3-Hydroxytetradecanoyl-[acyl-carrier protein]  (intracellular)
   Genes: Tlet_0428

10. (3R)-3-Hydroxydodecanoyl-[acyl-carrier-protein]:NADP+ oxidoreductase (MNXR186_i), EC 1.1.1.100, 2.3.1.85, 2.3.1.86
   H(+) + 3-Oxododecanoyl-[acp] + NADPH <-> (R)-3-Hydroxydodecanoyl-[acp] + NADP(+)  (intracellular)
   Genes: Tlet_1069

11. (3R)-3-Hydroxybutanoyl-[acyl-carrier-protein] hydro-lyase (MNXR142_i), EC 2.3.1.85, 2.3.1.86, 4.2.1.58, 4.2.1.59, 4.2.1.60, 4.2.1.61
   H2O + trans-Dodec-2-enoyl-[acp] <-> (R)-3-Hydroxydodecanoyl-[acp]  (intracellular)
   Genes: Tlet_0428

12. (3R)-3-Hydroxydecanoyl-[acyl-carrier-protein]:NADP+ oxidoreductase (MNXR185_i), EC 1.1.1.100, 2.3.1.85, 2.3.1.86
   H(+) + 3-Oxodecanoyl-[acp] + NADPH <-> (3R)-3-Hydroxydecanoyl-[acyl-carrier protein] + NADP(+)  (intracellular)
   Genes: Tlet_1069

13. (3R)-3-Hydroxybutanoyl-[acyl-carrier-protein] hydro-lyase (MNXR141_i), EC 2.3.1.85, 2.3.1.86, 4.2.1.58, 4.2.1.59, 4.2.1.60, 4.2.1.61
   H2O + trans-Dec-2-enoyl-[acp] <-> (3R)-3-Hydroxydecanoyl-[acyl-carrier protein]  (intracellular)
   Genes: Tlet_0428

14. (3R)-3-Hydroxyoctanoyl-[acyl-carrier-protein]:NADP+ oxidoreductase (MNXR196_i), EC 1.1.1.100, 2.3.1.85, 2.3.1.86
   H(+) + 3-Oxooctanoyl-[acp] + NADPH <-> (3R)-3-Hydroxyoctanoyl-[acyl-carrier protein] + NADP(+)  (intracellular)
   Genes: Tlet_1069

15. (3R)-3-Hydroxybutanoyl-[acyl-carrier-protein] hydro-lyase (MNXR152_i), EC 2.3.1.85, 2.3.1.86, 4.2.1.58, 4.2.1.59, 4.2.1.61
   H2O + trans-Oct-2-enoyl-[acp] <-> (3R)-3-Hydroxyoctanoyl-[acyl-carrier protein]  (intracellular)
   Genes: Tlet_0428

16. (3R)-3-Hydroxyhexanoyl-[acyl-carrier-protein]:NADP+ oxidoreductase (MNXR195_i), EC 1.1.1.100, 2.3.1.85, 2.3.1.86
   H(+) + 3-Oxohexanoyl-[acp] + NADPH <-> (R)-3-Hydroxyhexanoyl-[acp] + NADP(+)  (intracellular)
   Genes: Tlet_1069

17. (3R)-3-Hydroxybutanoyl-[acyl-carrier-protein] hydro-lyase (MNXR151_i), EC 2.3.1.85, 2.3.1.86, 4.2.1.58, 4.2.1.59
   H2O + trans-Hex-2-enoyl-[acp] <-> (R)-3-Hydroxyhexanoyl-[acp]  (intracellular)
   Genes: Tlet_0428

18. (3R)-3-Hydroxybutanoyl-[acyl-carrier protein]:NADP+ oxidoreductase (MNXR15709_i), EC 1.1.1.100, 2.3.1.85, 2.3.1.86
   H(+) + acetoacetyl-[acyl-carrier protein] + NADPH <-> NADP(+) + (3R)-3-Hydroxybutanoyl-[acyl-carrier protein]  (intracellular)
   Genes: Tlet_1069

19. (3R)-3-Hydroxybutanoyl-[acyl-carrier-protein] hydro-lyase (MNXR7646_i), EC 4.2.1.58, 4.2.1.59
   H2O + But-2-enoyl-[acyl-carrier protein] <-> (3R)-3-Hydroxybutanoyl-[acyl-carrier protein]  (intracellular)
   Genes: Tlet_0428

20. Tetradecanoyl-[acyl-carrier protein]:malonyl-CoA C-acyltransferase(decarboxylating, oxoacyl- and enoyl-reducing and thioester-hydrolysing) (MNXR1832_i), EC 1.3.1.10, 2.3.1.85
   H(+) + trans-Tetradec-2-enoyl-[acp] + NADPH <-> NADP(+) + myristoyl-[acyl-carrier protein]  (intracellular)
   Genes: Tlet_0429

21. Tetradecanoyl-[acyl-carrier protein]:malonyl-CoA C-acyltransferase(decarboxylating, oxoacyl- and enoyl-reducing) (MNXR1831_i), EC 1.3.1.9, 2.3.1.86
   H(+) + NADH(2-) + trans-Tetradec-2-enoyl-[acp] <-> myristoyl-[acyl-carrier protein] + NAD(+)  (intracellular)
   Genes: Tlet_0429

22. Tetradecanoyl-[acyl-carrier protein]:malonyl-[acyl-carrier-protein] C-acyltransferase (decarboxylating) (MNXR36129_i), EC 2.3.1.179, 2.3.1.180, 2.3.1.41, 2.3.1.85, 2.3.1.86
   CO(2) + 3-oxopalmitoyl-[acyl-carrier protein] + holo-[acyl-carrier protein] <-> carboxyacetyl-[acyl-carrier protein] + myristoyl-[acyl-carrier protein]  (intracellular)
   Genes: Tlet_0427

23. Acyl-[acyl-carrier-protein]:malonyl-[acyl-carrier-protein] C-acyltransferase (decarboxylating) (MNXR36022_i), EC 2.3.1.179, 2.3.1.180, 2.3.1.41, 2.3.1.85, 2.3.1.86
   acetyl-[acyl-carrier protein] + carboxyacetyl-[acyl-carrier protein] <-> acetoacetyl-[acyl-carrier protein] + CO(2) + holo-[acyl-carrier protein]  (intracellular)
   Genes: Tlet_1067 or Tlet_1075 or Tlet_0427

24. acetyl-CoA:[acyl-carrier-protein] S-acetyltransferase (MNXR35617_i), EC 2.3.1.179, 2.3.1.180, 2.3.1.38, 2.3.1.41, 2.3.1.85, 2.3.1.86
   CoA + acetyl-[acyl-carrier protein] <-> acetyl-CoA(4-) + holo-[acyl-carrier protein]  (intracellular)
   Genes: Tlet_1067 or Tlet_1075

25. dodecanoyl-[acyl-carrier-protein]:malonyl-[acyl-carrier-protein] C-acyltransferase (decarboxylating) (MNXR54913_i), EC 2.3.1.179, 2.3.1.180, 2.3.1.41, 2.3.1.85, 2.3.1.86
   CO(2) + 3-Oxotetradecanoyl-[acp] + holo-[acyl-carrier protein] <-> carboxyacetyl-[acyl-carrier protein] + a dodecanoyl-[acp]  (intracellular)
   Genes: Tlet_0427

26. Dodecanoyl-[acyl-carrier protein]:malonyl-CoA C-acyltransferase(decarboxylating, oxoacyl- and enoyl-reducing) (MNXR55308_i), EC 1.3.1.9, 2.3.1.86
   H(+) + NADH(2-) + trans-Dodec-2-enoyl-[acp] <-> a dodecanoyl-[acp] + NAD(+)  (intracellular)
   Genes: Tlet_0429

27. Dodecanoyl-[acyl-carrier protein]: malonyl-CoA C-acyltransferase(decarboxylating, oxoacyl- and enoyl-reducing and thioester-hydrolysing) (MNXR55309_i), EC 1.3.1.10, 2.3.1.85
   H(+) + trans-Dodec-2-enoyl-[acp] + NADPH <-> NADP(+) + a dodecanoyl-[acp]  (intracellular)
   Genes: Tlet_0429

28. Dodecanoyl-[acyl-carrier-protein] hydrolase (MNXR36855_i), EC 3.1.2.14, 3.1.2.21
   H2O + a dodecanoyl-[acp] <-> H(+) + laurate + holo-[acyl-carrier protein]  (intracellular)

29. Decanoyl-[acyl-carrier protein]:malonyl-[acyl-carrier-protein] C-acyltransferase (decarboxylating) (MNXR36128_i), EC 2.3.1.179, 2.3.1.180, 2.3.1.41, 2.3.1.85, 2.3.1.86
   CO(2) + 3-Oxododecanoyl-[acp] + holo-[acyl-carrier protein] <-> decanoyl-[acyl-carrier protein] + carboxyacetyl-[acyl-carrier protein]  (intracellular)
   Genes: Tlet_0427

30. Decanoyl-[acyl-carrier protein]:malonyl-CoA C-acyltransferase(decarboxylating, oxoacyl- and enoyl-reducing) (MNXR1825_i), EC 1.3.1.9, 2.3.1.86
   H(+) + NADH(2-) + trans-Dec-2-enoyl-[acp] <-> decanoyl-[acyl-carrier protein] + NAD(+)  (intracellular)
   Genes: Tlet_0429

31. Decanoyl-[acyl-carrier protein]:malonyl-CoA C-acyltransferase(decarboxylating, oxoacyl- and enoyl-reducing and thioester-hydrolysing) (MNXR1826_i), EC 1.3.1.10, 2.3.1.85
   H(+) + trans-Dec-2-enoyl-[acp] + NADPH <-> decanoyl-[acyl-carrier protein] + NADP(+)  (intracellular)
   Genes: Tlet_0429

32. Octanoyl-[acyl-carrier protein]:malonyl-CoA C-acyltransferase(decarboxylating, oxoacyl- and enoyl-reducing and thioester-hydrolysing) (MNXR1848_i), EC 1.3.1.10, 2.3.1.85
   H(+) + trans-Oct-2-enoyl-[acp] + NADPH <-> NADP(+) + octanoyl-[acyl-carrier protein]  (intracellular)
   Genes: Tlet_0429

33. Hexanoyl-[acyl-carrier protein]:oxoacyl- and enoyl-reducing and thioester-hydrolysing) (MNXR1846_i), EC 1.3.1.10, 2.3.1.85
   H(+) + trans-Hex-2-enoyl-[acp] + NADPH <-> Hexanoyl-[acp] + NADP(+)  (intracellular)
   Genes: Tlet_0429

34. Hexanoyl-[acyl-carrier protein]:malonyl-CoA C-acyltransferase(decarboxylating, oxoacyl- and enoyl-reducing) (MNXR1845_i), EC 1.3.1.9, 2.3.1.86
   H(+) + NADH(2-) + trans-Hex-2-enoyl-[acp] <-> Hexanoyl-[acp] + NAD(+)  (intracellular)
   Genes: Tlet_0429

35. hexanoyl-[acyl-carrier protein]:malonyl-[acyl-carrier-protein] C-acyltransferase (decarboxylating) (MNXR36126_i), EC 2.3.1.179, 2.3.1.180, 2.3.1.41, 2.3.1.85, 2.3.1.86
   CO(2) + 3-Oxooctanoyl-[acp] + holo-[acyl-carrier protein] <-> carboxyacetyl-[acyl-carrier protein] + Hexanoyl-[acp]  (intracellular)
   Genes: Tlet_0427

36. Octanoyl-[acyl-carrier protein]:malonyl-[acyl-carrier-protein] C-acyltransferase (decarboxylating) (MNXR36127_i), EC 2.3.1.179, 2.3.1.180, 2.3.1.41, 2.3.1.85, 2.3.1.86
   CO(2) + 3-Oxodecanoyl-[acp] + holo-[acyl-carrier protein] <-> carboxyacetyl-[acyl-carrier protein] + octanoyl-[acyl-carrier protein]  (intracellular)
   Genes: Tlet_0427

37. butyryl-[acyl-carrier protein]:malonyl-[acyl-carrier-protein] C-acyltransferase (decarboxylating) (MNXR36125_i), EC 2.3.1.179, 2.3.1.180, 2.3.1.41, 2.3.1.85, 2.3.1.86
   CO(2) + 3-Oxohexanoyl-[acp] + holo-[acyl-carrier protein] <-> carboxyacetyl-[acyl-carrier protein] + Butyryl-[acp]  (intracellular)
   Genes: Tlet_0427

38. Butyryl-[acyl-carrier protein]:malonyl-CoA C-acyltransferase(decarboxylating, oxoacyl- and enoyl-reducing) (MNXR1843_i), EC 1.3.1.9, 2.3.1.86
   H(+) + NADH(2-) + But-2-enoyl-[acyl-carrier protein] <-> Butyryl-[acp] + NAD(+)  (intracellular)
   Genes: Tlet_0429

39. Butyryl-[acyl-carrier protein]:malonyl-CoA C-acyltransferase(decarboxylating, oxoacyl- and enoyl-reducing and thioester-hydrolysing) (MNXR1844_i), EC 1.3.1.10
   H(+) + But-2-enoyl-[acyl-carrier protein] + NADPH <-> Butyryl-[acp] + NADP(+)  (intracellular)
   Genes: Tlet_0429

40. Octanoyl-[acyl-carrier protein]:malonyl-CoA C-acyltransferase(decarboxylating, oxoacyl- and enoyl-reducing) (MNXR1847_i), EC 1.3.1.9, 2.3.1.86
   H(+) + NADH(2-) + trans-Oct-2-enoyl-[acp] <-> NAD(+) + octanoyl-[acyl-carrier protein]  (intracellular)
   Genes: Tlet_0429

41. R07765 (MNXR1839_i), EC 1.3.1.93
   H(+) + NADH(2-) + (2E)-Octadecenoyl-[acp] <-> Octadecanoyl-[acyl-carrier protein] + NAD(+)  (intracellular)
   Genes: Tlet_0429

42. Malonyl-CoA:[acyl-carrier-protein] S-malonyltransferase (MNXR35619_i), EC 2.3.1.0, 2.3.1.39, 2.3.1.85, 2.3.1.86
   CoA + carboxyacetyl-[acyl-carrier protein] <-> malonyl-CoA(5-) + holo-[acyl-carrier protein]  (intracellular)
   Genes: Tlet_0430

Genes: Tlet_0429, Tlet_0428, Tlet_0427, Tlet_1069, Tlet_1067, Tlet_1075, Tlet_0430